B_fragilis_HM_713 (behzadk/ParaGEM): TCA cycle
Organism: an organism or community that the file does not name
4 reactions and 5 genes.
The model file names no subsystems; reactions are grouped by the subsystem or pathway that their identifiers have in BiGG, VMH, KEGG or MetaCyc, so a group may be only a fragment of its pathway.

1. 2-oxoglutarate synthase (rev) (OOR3r), EC 1.2.7.3
   2-Oxoglutarate + Coenzyme A + H+ + Oxidized ferredoxin → CO2 + Succinyl-CoA + Reduced ferredoxin  (cytosol)

2. Pyruvate carboxylase (PC), EC 6.4.1.1
   ATP + Bicarbonate + Pyruvate → ADP + H+ + Oxaloacetate + Phosphate  (cytosol)
   Genes: EIY42996_1 or EIY46917_1 or (EIY46916_1 and EIY48123_1)

3. Pyruvate dehydrogenase (dihydrolipoamide dehydrogenase) reversible (PDHcr), EC 1.8.1.4
   Nicotinamide adenine dinucleotide + Dihydrolipoamide → H+ + Nicotinamide adenine dinucleotide - reduced + Lipoamide  (cytosol)
   Genes: EIY51157_1

4. Oxoglutarate dehydrogenase (lipoamide) (AKGDa), EC 1.2.4.2
   2-Oxoglutarate + H+ + Lipoamide ⇌ CO2 + S Succinyldihydrolipoamide  (cytosol)